# Peptidoglycan biosynthesis - Wolbachia endosymbiont of Cruorifilaria tuberocauda
KEGG pathway wet00550
Organism: Wolbachia endosymbiont of Cruorifilaria tuberocauda (Prokaryotes > Bacteria > Alphaproteobacteria > Wolbachia)
Projected from a reference pathway through KEGG orthologs, so not all of it need apply to this organism.
Class: Metabolism > Glycan biosynthesis and metabolism

Reactions:
  UDP-N-acetyl-alpha-D-glucosamine => UDP-N-acetyl-3-(1-carboxyvinyl)-D-glucosamine. Phosphoenolpyruvate + UDP-N-acetyl-alpha-D-glucosamine <=> UDP-N-acetyl-3-(1-carboxyvinyl)-D-glucosamine + Orthophosphate (R00660, EC 2.5.1.7). Catalysed by UDP-N-acetylglucosamine 1-carboxyvinyltransferase: murA (GOY13_00925).
  UDP-N-acetyl-3-(1-carboxyvinyl)-D-glucosamine => UDP-N-acetylmuramate. UDP-N-acetylmuramate + NAD+ <=> UDP-N-acetyl-3-(1-carboxyvinyl)-D-glucosamine + NADH + H+ (R03191, EC 1.3.1.98). Catalysed by UDP-N-acetylmuramate dehydrogenase: murB (GOY13_01740).
  UDP-N-acetylmuramate => UDP-N-acetylmuramoyl-L-alanine. ATP + UDP-N-acetylmuramate + L-Alanine <=> ADP + Orthophosphate + UDP-N-acetylmuramoyl-L-alanine (R03193, EC 6.3.2.8). Catalysed by UDP-N-acetylmuramate--alanine ligase: GOY13_00625.
  UDP-N-acetylmuramoyl-L-alanine => UDP-N-acetylmuramoyl-L-alanyl-D-glutamate. ATP + UDP-N-acetylmuramoyl-L-alanine + D-Glutamate <=> ADP + Orthophosphate + UDP-N-acetylmuramoyl-L-alanyl-D-glutamate (R02783, EC 6.3.2.9). Catalysed by UDP-N-acetylmuramoylalanine--D-glutamate ligase: murD (GOY13_00110).
  UDP-N-acetylmuramoyl-L-alanyl-gamma-D-glutamyl-L-lysine + D-Alanyl-D-alanine => UDPMurNAc(oyl-L-Ala-D-gamma-Glu-L-Lys-D-Ala-D-Ala). ATP + UDP-N-acetylmuramoyl-L-alanyl-gamma-D-glutamyl-L-lysine + D-Alanyl-D-alanine <=> ADP + Orthophosphate + UDPMurNAc(oyl-L-Ala-D-gamma-Glu-L-Lys-D-Ala-D-Ala) (R04573, EC 6.3.2.10). Catalysed by UDP-N-acetylmuramoyl-tripeptide--D-alanyl-D-alanine ligase: GOY13_02700.
  UDPMurNAc(oyl-L-Ala-D-gamma-Glu-L-Lys-D-Ala-D-Ala) + di-trans,poly-cis-Undecaprenyl phosphate => MurAc(oyl-L-Ala-D-gamma-Glu-L-Lys-D-Ala-D-Ala)-diphospho-undecaprenol. UDPMurNAc(oyl-L-Ala-D-gamma-Glu-L-Lys-D-Ala-D-Ala) + di-trans,poly-cis-Undecaprenyl phosphate <=> UMP + MurAc(oyl-L-Ala-D-gamma-Glu-L-Lys-D-Ala-D-Ala)-diphospho-undecaprenol (R05629, EC 2.7.8.13). Catalysed by phospho-N-acetylmuramoyl-pentapeptide-transferase: GOY13_00735.
  MurAc(oyl-L-Ala-D-gamma-Glu-L-Lys-D-Ala-D-Ala)-diphospho-undecaprenol => Undecaprenyl-diphospho-N-acetylmuramoyl-(N-acetylglucosamine)-L-alanyl-gamma-D-glutamyl-L-lysyl-D-alanyl-D-alanine. MurAc(oyl-L-Ala-D-gamma-Glu-L-Lys-D-Ala-D-Ala)-diphospho-undecaprenol + UDP-N-acetyl-alpha-D-glucosamine <=> Undecaprenyl-diphospho-N-acetylmuramoyl-(N-acetylglucosamine)-L-alanyl-gamma-D-glutamyl-L-lysyl-D-alanyl-D-alanine + UDP (R05662, EC 2.4.1.227). Catalysed by UDP-N-acetylglucosamine--N-acetylmuramyl-(pentapeptide) pyrophosphoryl-undecaprenol N-acetylglucosamine transferase: GOY13_02405.
  UDP-N-acetylmuramoyl-L-alanyl-D-glutamate => UDP-N-acetylmuramoyl-L-alanyl-gamma-D-glutamyl-meso-2,6-diaminopimelate. ATP + UDP-N-acetylmuramoyl-L-alanyl-D-glutamate + meso-2,6-Diaminoheptanedioate <=> ADP + Orthophosphate + UDP-N-acetylmuramoyl-L-alanyl-gamma-D-glutamyl-meso-2,6-diaminopimelate (R02788, EC 6.3.2.13). Catalysed by UDP-N-acetylmuramoyl-L-alanyl-D-glutamate--2,6-diaminopimelate ligase: murE (GOY13_02180).
  UDP-N-acetylmuramoyl-L-alanyl-gamma-D-glutamyl-meso-2,6-diaminopimelate + D-Alanyl-D-alanine => UDP-N-acetylmuramoyl-L-alanyl-D-glutamyl-6-carboxy-L-lysyl-D-alanyl-D-alanine. ATP + UDP-N-acetylmuramoyl-L-alanyl-gamma-D-glutamyl-meso-2,6-diaminopimelate + D-Alanyl-D-alanine <=> ADP + Orthophosphate + UDP-N-acetylmuramoyl-L-alanyl-D-glutamyl-6-carboxy-L-lysyl-D-alanyl-D-alanine (R04617, EC 6.3.2.10). Catalysed by UDP-N-acetylmuramoyl-tripeptide--D-alanyl-D-alanine ligase: GOY13_02700.
  UDP-N-acetylmuramoyl-L-alanyl-D-glutamyl-6-carboxy-L-lysyl-D-alanyl-D-alanine + di-trans,poly-cis-Undecaprenyl phosphate => Undecaprenyl-diphospho-N-acetylmuramoyl-L-alanyl-D-glutamyl-meso-2,6-diaminopimeloyl-D-alanyl-D-alanine. UDP-N-acetylmuramoyl-L-alanyl-D-glutamyl-6-carboxy-L-lysyl-D-alanyl-D-alanine + di-trans,poly-cis-Undecaprenyl phosphate <=> UMP + Undecaprenyl-diphospho-N-acetylmuramoyl-L-alanyl-D-glutamyl-meso-2,6-diaminopimeloyl-D-alanyl-D-alanine (R05630, EC 2.7.8.13). Catalysed by phospho-N-acetylmuramoyl-pentapeptide-transferase: GOY13_00735.
  Undecaprenyl-diphospho-N-acetylmuramoyl-L-alanyl-D-glutamyl-meso-2,6-diaminopimeloyl-D-alanyl-D-alanine => Undecaprenyl-diphospho-N-acetylmuramoyl-(N-acetylglucosamine)-L-alanyl-D-glutamyl-meso-2,6-diaminopimeloyl-D-alanyl-D-alanine. Undecaprenyl-diphospho-N-acetylmuramoyl-L-alanyl-D-glutamyl-meso-2,6-diaminopimeloyl-D-alanyl-D-alanine + UDP-N-acetyl-alpha-D-glucosamine <=> Undecaprenyl-diphospho-N-acetylmuramoyl-(N-acetylglucosamine)-L-alanyl-D-glutamyl-meso-2,6-diaminopimeloyl-D-alanyl-D-alanine + UDP (R05032, EC 2.4.1.227). Catalysed by UDP-N-acetylglucosamine--N-acetylmuramyl-(pentapeptide) pyrophosphoryl-undecaprenol N-acetylglucosamine transferase: GOY13_02405.
  UDP-N-acetyl-3-(1-carboxyvinyl)-D-glucosamine => UDP-N-acetylmuramate. UDP-N-acetylmuramate + NADP+ <=> UDP-N-acetyl-3-(1-carboxyvinyl)-D-glucosamine + NADPH + H+ (R03192, EC 1.3.1.98). Catalysed by UDP-N-acetylmuramate dehydrogenase: murB.
  trans,trans-Farnesyl diphosphate => di-trans,poly-cis-Undecaprenyl diphosphate. trans,trans-Farnesyl diphosphate + 8 Isopentenyl diphosphate <=> di-trans,poly-cis-Undecaprenyl diphosphate + 8 Diphosphate (R06447, EC 2.5.1.31). Catalysed by undecaprenyl diphosphate synthase: uppS (GOY13_01545).

Other genes on the map:
  rodA (GOY13_03340): rod shape-determining protein RodA [K05837; EC 2.4.99.28]
  GOY13_00945: penicillin-binding protein [K05515; EC 3.4.16.4]
  GOY13_01910: D-alanyl-D-alanine carboxypeptidase [K07258; EC 3.4.16.4]
